Lysine degradation - Synechococcus elongatus PCC6301
KEGG pathway syc00310
Organism: Synechococcus elongatus PCC6301 (Prokaryotes > Bacteria > Cyanobacteriota > Synechococcus)
Genes are placed on KEGG's reference pathway by orthology. The organism may not use every step.
Class: Metabolism > Amino acid metabolism

Reactions:
* Enzyme N6-(dihydrolipoyl)lysine => Enzyme N6-(lipoyl)lysine. Enzyme N6-(dihydrolipoyl)lysine + NAD+ <=> Enzyme N6-(lipoyl)lysine + NADH + H+ (R07618, EC 1.8.1.4). Catalysed by dihydrolipoyl dehydrogenase: phdD (syc0352_d).
* 4-Trimethylammoniobutanal => 4-Trimethylammoniobutanoate. 4-Trimethylammoniobutanal + NAD+ + H2O <=> 4-Trimethylammoniobutanoate + NADH + H+ (R03283, EC 1.2.1.3). Catalysed by aldehyde dehydrogenase (NAD+): syc1030_d.
